One subsystem of blankName (saracardoso/Metabolic_Models), a genome-scale metabolic model of Homo sapiens: 572 reactions and 55 genes (part 1 of 4).

reaction | equation | compartment | EC | gene rule | PMID
uptake of 1-OH-midazolam-glucuronide into hepatocytes | 1'-OH-midazolam-glucuronide [extracellular] → 1'-OH-midazolam-glucuronide [cytosol] | several | - | - | 17498391 Closed in the default model.
beta oxidation of 3-S-hydroxy-pravastatin-CoA to tatranor-CoA derivative in hepatocytes, mitochondria | 2 CoA + 2 FAD + 2 H2O + 2 NAD+ + 3'-S-hydroxy-pravastatin-CoA → 2 acetyl-CoA + 2 FADH2 + 2 H+ + 2 NADH + O2 + 3'-S-hydroxy-pravastatin-tetranor-CoA | mitochondria | 1.3.99.-, 4.2.1.17, 1.1.1.211, 2.3.1.16 | ACADVL or HADHA or HADHB | 1680649 Closed in the default model.
3HPVSTETCOAitm | 3'-S-hydroxy-pravastatin-tetranor-CoA [mitochondria] → 3'-S-hydroxy-pravastatin-tetranor-CoA [cytosol] | several | - | - | - Closed in the default model.
3HPVSTEThc | H2O + 3'-S-hydroxy-pravastatin-tetranor-CoA → CoA + H+ + 3'-S-hydroxy-pravastatin-tetranor | cytosol | - | - | - Closed in the default model.
efflux of 3-S-hydroxy-pravastatin-tetranor into bile | ATP [cytosol] + H2O [cytosol] + 3'-S-hydroxy-pravastatin-tetranor [cytosol] → ADP [cytosol] + H+ [cytosol] + Pi [cytosol] + 3'-S-hydroxy-pravastatin-tetranor [extracellular] | several | - | ABCC2 or ABCB11 or ABCG2 | 16714062, 17177112 Closed in the default model.
exit of 3-S-hydroxy-pravastatin-tetranor into hepatic vein | 3'-S-hydroxy-pravastatin-tetranor [cytosol] → 3'-S-hydroxy-pravastatin-tetranor [extracellular] | several | - | - | 1680649, 11192473, 9804052, 16714062, 18563955 Closed in the default model.
formation of 3-methoxy-acetaminophen in hepatocytes | SAM + 3-hydroxy-acetaminophen → H+ + SAH + 3-methoxy-acetaminophen | cytosol | - | - | 6705983, 3936286, 12418493 Closed in the default model.
sulphation of 3-methoxy-acetaminophen in hepatocytes | PAPS + SAH + 3-methoxy-acetaminophen → PAP + SAM + sulphate-conjugate-3-methoxy-acetaminophen | cytosol | - | - | 1026559, 11215692 Closed in the default model.
efflux of sulphate-conjugate-3-methoxy-acetaminophen into hepatic vein | ATP [cytosol] + H2O [cytosol] + sulphate-conjugate-3-methoxy-acetaminophen [cytosol] → ADP [cytosol] + H+ [cytosol] + Pi [cytosol] + sulphate-conjugate-3-methoxy-acetaminophen [extracellular] | several | - | - | 1026559, 11215692 Closed in the default model.
3MEACMPitr | 3-methoxy-acetaminophen [cytosol] → 3-methoxy-acetaminophen [endoplasmic reticulum] | several | - | - | - Closed in the default model.
glucuronidation of 3-methoxy-acetaminophen in hepatocytes | SAH + UDP-glucuronate + 3-methoxy-acetaminophen → SAM + UDP + glucuronide-conjugate of 3-methoxy-acetaminophen | endoplasmic reticulum | 2.4.1.17 | UGT1A6 or UGT1A9 or UGT1A1 | 1026559, 11215692 Closed in the default model.
efflux of 3-OH-acetaminophen into hepatic vein | ATP [cytosol] + H2O [cytosol] + 3-hydroxy-acetaminophen [cytosol] → ADP [cytosol] + H+ [cytosol] + Pi [cytosol] + 3-hydroxy-acetaminophen [extracellular] | several | - | - | 1026559, 11215692 Closed in the default model.
oxidation of 3-alpha-iso-pravastatin to 5,6-epoxy-3-alpha-iso-pravastatin in hepatocytes | H+ + NADPH + O2 + 3-alpha-iso-pravastatin → H2O + NADP+ + 5,6-epoxy-3-alpha-iso-pravastatin | endoplasmic reticulum | 1.14.13.- | CYP3A4 | 9929499, 1680649, 9804052, 11192474 Closed in the default model.
56EPPVSitr | 5,6-epoxy-3-alpha-iso-pravastatin [endoplasmic reticulum] → 5,6-epoxy-3-alpha-iso-pravastatin [cytosol] | several | - | - | - Closed in the default model.
efflux of 5,6-epoxy-3-alpha-iso-pravastatin into bile | ATP [cytosol] + H2O [cytosol] + 5,6-epoxy-3-alpha-iso-pravastatin [cytosol] → ADP [cytosol] + H+ [cytosol] + Pi [cytosol] + 5,6-epoxy-3-alpha-iso-pravastatin [extracellular] | several | - | ABCC2 or ABCB11 or ABCG2 | 16714062, 17177112 Closed in the default model.
exit of 5,6-epoxy-3-alpha-iso-pravastatin into hepatic vein | 5,6-epoxy-3-alpha-iso-pravastatin [cytosol] → 5,6-epoxy-3-alpha-iso-pravastatin [extracellular] | several | - | - | 1680649, 11192473, 9804052, 16714062, 18563955 Closed in the default model.
exit of 5-hydroxy-fluvastatin-glucuronide into hepatic vein for excretion in urine | 5-hydroxy-fluvastatin-glucuronide [cytosol] → 5-hydroxy-fluvastatin-glucuronide [extracellular] | several | - | - | 8104114, 11368292 Closed in the default model.
conversion of 6-beta-carboxy simvastatin lactone to acid form | H2O + 6'-beta-carboxy-simvastatin-lactone form → H+ + 6'-beta-carboxy-simvastatin-acid form | cytosol | 3.1.1.2 | PON3 | 1976071, 9321523 Closed in the default model.
efflux of 6-beta-carboxy-simvastatin-acid form into bile | ATP [cytosol] + H2O [cytosol] + 6'-beta-carboxy-simvastatin-acid form [cytosol] → ADP [cytosol] + H+ [cytosol] + Pi [cytosol] + 6'-beta-carboxy-simvastatin-acid form [extracellular] | several | - | - | - Closed in the default model.
uptake of 6-beta-hydroxy-lovastatin by hepatocytes | 6'-beta-hydroxy-lovastatin lactone form [extracellular] → 6'-beta-hydroxy-lovastatin lactone form [cytosol] | several | - | - | 16714062, 19785645 Closed in the default model.
conversion of lactone form of 6-beta-hydroxy-lovastatin to acid form | H2O + 6'-beta-hydroxy-lovastatin lactone form → H+ + 6'-beta-hydroxy-lovastatin-acid form | cytosol | 3.1.1.2 | PON3 | 7905377 Closed in the default model.
acid catalyzed rearrangement of 6-beta-hydroxy-lovastatin-acid form | 6'-beta-hydroxy-lovastatin-acid form → 3'-hydroxy-iso-delta-4',5'-hydroxy acid form of lovastatin | cytosol | - | - | 7905377 Closed in the default model.
release of 3-hydroxy-iso-delta-4,5-hydroxy acid form of lovastatin into bile | ATP [cytosol] + H2O [cytosol] + 3'-hydroxy-iso-delta-4',5'-hydroxy acid form of lovastatin [cytosol] → ADP [cytosol] + H+ [cytosol] + Pi [cytosol] + 3'-hydroxy-iso-delta-4',5'-hydroxy acid form of lovastatin [extracellular] | several | - | ABCB1 | - Closed in the default model.
conversion of 6-beta-hydroxy-methyl simvastatin lactone to acid form | H2O + 6'-beta-hydroxy-methyl-simvastatin-lactone form → H+ + 6'-beta-hydroxy-methyl-simvastatin-acid form | cytosol | 3.1.1.2 | PON3 | 1976071, 9321523 Closed in the default model.
efflux of 6-beta-hydroxy-methyl-simvastatin-acid into bile | ATP [cytosol] + H2O [cytosol] + 6'-beta-hydroxy-methyl-simvastatin-acid form [cytosol] → ADP [cytosol] + H+ [cytosol] + Pi [cytosol] + 6'-beta-hydroxy-methyl-simvastatin-acid form [extracellular] | several | - | - | - Closed in the default model.
uptake of 6-exomethylene-lovastatin by hepatocytes | 6'-exomethylene-lovastatin lactone form [extracellular] → 6'-exomethylene-lovastatin lactone form [cytosol] | several | - | - | 16714062, 19785645 Closed in the default model.
conversion of lactone form of 6-exomethylene-lovastatin to acid form | H2O + 6'-exomethylene-lovastatin lactone form → H+ + 6'-exomethylene-lovastatin-acid form | cytosol | 3.1.1.2 | PON3 | 9929499, 15772423, 1929403 Closed in the default model.
release of 6-exomethylene-lovastatin-acid form into bile | ATP [cytosol] + H2O [cytosol] + 6'-exomethylene-lovastatin-acid form [cytosol] → ADP [cytosol] + H+ [cytosol] + Pi [cytosol] + 6'-exomethylene-lovastatin-acid form [extracellular] | several | - | ABCB1 | - Closed in the default model.
exit of 6-hydroxy-fluvastatin-glucuronide into hepatic vein for excretion in urine | 6-hydroxy-fluvastatin-glucuronide [cytosol] → 6-hydroxy-fluvastatin-glucuronide [extracellular] | several | - | - | 8104114, 11368292 Closed in the default model.
efflux of 6-hydroxy-fluvastatin into bile for excretion into faeces | ATP [cytosol] + H2O [cytosol] + 6-hydroxy-fluvastatin [cytosol] → ADP [cytosol] + H+ [cytosol] + Pi [cytosol] + 6-hydroxy-fluvastatin [extracellular] | several | - | - | - Closed in the default model.
oxidation of 3-alpha-iso-pravastatin to 7-hydroxy-3-alpha-iso-pravastatin in hepatocytes | H+ + NADPH + O2 + 3-alpha-iso-pravastatin → H2O + NADP+ + 7-hydroxy-3-alpha-iso-pravastatin | endoplasmic reticulum | 1.14.13.- | CYP3A4 | 9929499, 1680649, 9804052, 11192474 Closed in the default model.
7HPVSitr | 7-hydroxy-3-alpha-iso-pravastatin [endoplasmic reticulum] → 7-hydroxy-3-alpha-iso-pravastatin [cytosol] | several | - | - | - Closed in the default model.
efflux of 7-hydroxy-3-alpha-iso-pravastatin into bile | ATP [cytosol] + H2O [cytosol] + 7-hydroxy-3-alpha-iso-pravastatin [cytosol] → ADP [cytosol] + H+ [cytosol] + Pi [cytosol] + 7-hydroxy-3-alpha-iso-pravastatin [extracellular] | several | - | ABCC2 or ABCB11 or ABCG2 | 16714062, 17177112 Closed in the default model.
exit of 7-hydroxy-3-alpha-iso-pravastatin into hepatic vein | 7-hydroxy-3-alpha-iso-pravastatin [cytosol] → 7-hydroxy-3-alpha-iso-pravastatin [extracellular] | several | - | - | 1680649, 11192473, 9804052, 16714062, 18563955 Closed in the default model.
uptake of allopurinol by the enterocytes | H+ [extracellular] + allopurinol [extracellular] → H+ [cytosol] + allopurinol [cytosol] | several | - | SLC28A3 | 17655371 Closed in the default model.
oxidation of allopurinol to oxypurinol in hepatocytes | H2O + O2 + allopurinol → H2O2 + oxypurinol | cytosol | 1.17.3.2, 1.2.3.1 | AOX1 or XDH | 17655371
conjugation of oxypurinol to oxypurinol-1-riboside | oxypurinol + udp-ribose → H+ + UDP + oxypurinol-1-riboside | cytosol | - | - | 17655371 Closed in the default model.
release of oxypurinol-1-riboside into hepatic vein | oxypurinol-1-riboside [cytosol] → oxypurinol-1-riboside [extracellular] | several | - | - | 17655371 Closed in the default model.
conjugation of oxypurinol to oxypurinol-7-riboside | oxypurinol + udp-ribose → H+ + UDP + oxypurinol-7-riboside | cytosol | - | - | 17655371 Closed in the default model.
release of oxypurinol-7-riboside into hepatic vein | oxypurinol-7-riboside [cytosol] → oxypurinol-7-riboside [extracellular] | several | - | - | 17655371 Closed in the default model.
release of oxypurinol into portal blood | H+ [cytosol] + oxypurinol [cytosol] ⇌ H+ [extracellular] + oxypurinol [extracellular] | several | - | - | 17655371
uptake of oxypurinol by hepatocytes | oxypurinol [extracellular] → oxypurinol [cytosol] | several | - | SLC22A7 | 17655371 Closed in the default model.
uptake of allopurinol by the hepatocytes | allopurinol [extracellular] ⇌ allopurinol [cytosol] | several | - | SLC22A7 | 17655371
uptake of allopurinol by the enterocytes | Na+ [extracellular] + allopurinol [extracellular] → Na+ [cytosol] + allopurinol [cytosol] | several | - | SLC28A2 or SLC28A1 or SLC28A3 | 14625347, 17722647 Closed in the default model.
efflux of AM1Ac-cyclosporine into hepatic vein | AM1Ac (cyclosporine) [cytosol] → AM1Ac (cyclosporine) [extracellular] | several | - | - | 1788988, 8361996, 8595701, 3276417 Closed in the default model.
efflux of AM1c-glucuronide into bile | ATP [cytosol] + H2O [cytosol] + AM1c-glucuronide (cyclosporine) [cytosol] → ADP [cytosol] + H+ [cytosol] + Pi [cytosol] + AM1c-glucuronide (cyclosporine) [extracellular] | several | - | - | 8361996, 8595701, 3276417, 1788988 Closed in the default model.
release of S-carboxy ibuprofen glucuronide into hepatic vein | S-carboxy ibuprofen glucuronide [cytosol] → S-carboxy ibuprofen glucuronide [extracellular] | several | - | - | 9515184 Closed in the default model.
de-lactonization of cerivastatin-M31 to cerivastatin-M23 in hepatocytes | H+ + H2O + SAH + cerivastatin-M31 → SAM + cerivastatin-M23 | cytosol | - | - | 9172950, 11950779, 15801541 Closed in the default model.
efflux of cerivastatin-M23 into bile | ATP [cytosol] + H2O [cytosol] + cerivastatin-M23 [cytosol] → ADP [cytosol] + H+ [cytosol] + Pi [cytosol] + cerivastatin-M23 [extracellular] | several | - | ABCG2 | - Closed in the default model.
exit of cerivastatin-M23 into hepatic vein | cerivastatin-M23 [cytosol] → cerivastatin-M23 [extracellular] | several | - | - | 10976657 Closed in the default model.
exit of deoxy-fluvastatin-dinor into hepatic vein for excretion in urine | deoxy-fluvastatin-dinor [cytosol] → deoxy-fluvastatin-dinor [extracellular] | several | - | - | 8104114, 11368292 Closed in the default model.
efflux of N-desisopropyl-fluvastatin into bile for excretion into faeces | ATP [cytosol] + H2O [cytosol] + N-desisopropyl-fluvastatin [cytosol] → ADP [cytosol] + H+ [cytosol] + Pi [cytosol] + N-desisopropyl-fluvastatin [extracellular] | several | - | - | - Closed in the default model.
efflux of 31-O-Desmethyl,19-Hydroxy,37, 39-Epoxy-tacrolimus into bile | ATP [cytosol] + H2O [cytosol] + 31-O-Desmethyl,19-Hydroxy,37, 39-Epoxy-tacrolimus [cytosol] → ADP [cytosol] + H+ [cytosol] + Pi [cytosol] + 31-O-Desmethyl,19-Hydroxy,37, 39-Epoxy-tacrolimus [extracellular] | several | - | - | 10348790, 17965516, 12190331, 7534100 Closed in the default model.
exit of 31-O-Desmethyl,19-Hydroxy,37, 39-Epoxy-tacrolimus into hepatic vein | 31-O-Desmethyl,19-Hydroxy,37, 39-Epoxy-tacrolimus [cytosol] → 31-O-Desmethyl,19-Hydroxy,37, 39-Epoxy-tacrolimus [extracellular] | several | - | - | 10348790, 17965516, 12190331, 7534100 Closed in the default model.
exit of des-isopropyl-dihydro-fluvastatin-tetranor-glucuronide into hepatic vein for excretion in urine | des-isopropyl-dihydro-fluvastatin-tetranor-glucuronide [cytosol] → des-isopropyl-dihydro-fluvastatin-tetranor-glucuronide [extracellular] | several | - | - | 8104114, 11368292 Closed in the default model.
exit of des-isopropyl-dihydro-fluvastatin-tetranor into hepatic vein for excretion in urine | des-isopropyl-dihydro-fluvastatin-tetranor [cytosol] → des-isopropyl-dihydro-fluvastatin-tetranor [extracellular] | several | - | - | 8104114, 11368292 Closed in the default model.
efflux of glucuronide-conjugate of 3-methoxy-acetaminophen into hepatic vein | ATP [cytosol] + H2O [cytosol] + glucuronide-conjugate of 3-methoxy-acetaminophen [cytosol] → ADP [cytosol] + H+ [cytosol] + Pi [cytosol] + glucuronide-conjugate of 3-methoxy-acetaminophen [extracellular] | several | - | - | 1026559, 11215692 Closed in the default model.
efflux of glucuronide-thiomethyl-acetaminophen conjugate into hepatic vein | ATP [cytosol] + H2O [cytosol] + glucuronide-thiomethyl-acetaminophen conjugate [cytosol] → ADP [cytosol] + H+ [cytosol] + Pi [cytosol] + glucuronide-thiomethyl-acetaminophen conjugate [extracellular] | several | - | - | 1026559, 11215692 Closed in the default model.
uptake of ibuprofen-R into hepatocytes | urate [cytosol] + ibuprofen-R [extracellular] → urate [extracellular] + ibuprofen-R [cytosol] | several | - | - | 9918568, 21389119, 10462545, 18309312, 12883891 Closed in the default model.
thioesterification of ibuprofen_R in hepatocytes | ATP + CoA + ibuprofen-R → AMP + PPi + ibuprofen-CoA-R form | cytosol | 6.2.1.3 | ACSL1 | 10725307, 1859831, 8381432, 18988084 Closed in the default model.
chiral conversion of R to S form of iburpofen in hepatocytes | ibuprofen-CoA-R form → ibuprofen-CoA-S form | cytosol | 5.1.99.4 | AMACR | 8381432, 19949916 Closed in the default model.
hydrolysis of ibuprofen-CoA in hepatocytes | H2O + ibuprofen-CoA-S form → CoA + H+ + ibuprofen-S | cytosol | 3.1.2.2, 3.1.2.27, 3.1.2.- | ACOT8 or ACOT2 or ACOT11 or ACOT4 | 9299485 Closed in the default model.
biliary excretion of ibuprofen from hepatocytes | ATP [cytosol] + H2O [cytosol] + ibuprofen-S [cytosol] → ADP [cytosol] + H+ [cytosol] + Pi [cytosol] + ibuprofen-S [extracellular] | several | - | - | 20032540 Closed in the default model.
uptake of ibuprofen-S into hepatocytes | urate [cytosol] + ibuprofen-S [extracellular] → urate [extracellular] + ibuprofen-S [cytosol] | several | - | - | 9918568, 21389119, 10462545, 18309312, 12883891 Closed in the default model.
IBUP_Sitr | ibuprofen-S [cytosol] → ibuprofen-S [endoplasmic reticulum] | several | - | - | - Closed in the default model.
glucuronidation of ibuprofen in hepatocytes | UDP-glucuronate + ibuprofen-S → UDP + ibuprofen acyl glucuronide | endoplasmic reticulum | 2.4.1.17 | UGT2B7 or UGT1A9 or UGT1A3 | 21862693, 11154740, 10836148, 20926620 Closed in the default model.
IBUPGLUCitr | ibuprofen acyl glucuronide [endoplasmic reticulum] → ibuprofen acyl glucuronide [cytosol] | several | - | - | - Closed in the default model.
release of iboprofen acyl glucuronides into the portal blood | ATP [cytosol] + H2O [cytosol] + ibuprofen acyl glucuronide [cytosol] → ADP [cytosol] + H+ [cytosol] + Pi [cytosol] + ibuprofen acyl glucuronide [extracellular] | several | - | - | 19889793 Closed in the default model.
uptake of ibuprofen acyl glucuronide into hepatocytes | ibuprofen acyl glucuronide [extracellular] → ibuprofen acyl glucuronide [cytosol] | several | - | - | - Closed in the default model.
oxidation of S-ibuprofen to 1-hydroxy ibuprofen | H+ + NADPH + O2 + ibuprofen-S → H2O + NADP+ + 1-hydroxy S-ibuprofen | endoplasmic reticulum | 1.14.13.- | CYP2C9 | 12296989 Closed in the default model.
glucuronidation of 1-hydroxy ibuprofen | UDP-glucuronate + 1-hydroxy S-ibuprofen → UDP + 1-hydroxy S-ibuprofen-glucuronide | endoplasmic reticulum | 2.4.1.17 | UGT2B7 or UGT1A9 or UGT1A3 | 9515184 Closed in the default model.
1HIBUPGLUitr | 1-hydroxy S-ibuprofen-glucuronide [endoplasmic reticulum] → 1-hydroxy S-ibuprofen-glucuronide [cytosol] | several | - | - | - Closed in the default model.
release of 1-hydroxy S-ibuprofen-glucuronide into hepatic vein | 1-hydroxy S-ibuprofen-glucuronide [cytosol] → 1-hydroxy S-ibuprofen-glucuronide [extracellular] | several | - | - | 9515184 Closed in the default model.
1HIBUP_Sitr | 1-hydroxy S-ibuprofen [endoplasmic reticulum] → 1-hydroxy S-ibuprofen [cytosol] | several | - | - | - Closed in the default model.
release of 1-hydroxy-ibuprofen into hepatic vein | 1-hydroxy S-ibuprofen [cytosol] → 1-hydroxy S-ibuprofen [extracellular] | several | - | - | 9515184 Closed in the default model.
oxidation of S-ibuprofen to 2-hydroxy-ibuprofen in heaptocytes | H+ + NADPH + O2 + ibuprofen-S → H2O + NADP+ + 2-hydroxy-S-ibuprofen | endoplasmic reticulum | 1.14.13.-, 1.14.14.1 | CYP2C9 or CYP2C8 or CYP3A4 or CYP2C19 | 9296349, 12296989, 18787056 Closed in the default model.
glucuronidation of S-2-hydroxy ibuprofen | UDP-glucuronate + 2-hydroxy-S-ibuprofen → UDP + 2-hydroxy S-ibuprofen-glucuronide | endoplasmic reticulum | 2.4.1.17 | UGT2B7 or UGT1A9 or UGT1A3 | 9515184 Closed in the default model.
2HIBUPGLUC_Sitr | 2-hydroxy S-ibuprofen-glucuronide [endoplasmic reticulum] → 2-hydroxy S-ibuprofen-glucuronide [cytosol] | several | - | - | - Closed in the default model.
release of 2-hydroxy S-ibuprofen-glucuronide into hepatic vein | 2-hydroxy S-ibuprofen-glucuronide [cytosol] → 2-hydroxy S-ibuprofen-glucuronide [extracellular] | several | - | - | 9515184 Closed in the default model.
2HIBUP_Sitr | 2-hydroxy-S-ibuprofen [endoplasmic reticulum] → 2-hydroxy-S-ibuprofen [cytosol] | several | - | - | - Closed in the default model.
release of S-2-hydroxy-ibuprofen into hepatic vein | 2-hydroxy-S-ibuprofen [cytosol] → 2-hydroxy-S-ibuprofen [extracellular] | several | - | - | 9515184 Closed in the default model.
oxidation of S-ibuprofen to 3-hydroxy-ibuprofen in heaptocytes | H+ + NADPH + O2 + ibuprofen-S → H2O + NADP+ + 3-hydroxy S-ibuprofen | endoplasmic reticulum | 1.14.13.-, 1.14.14.1 | CYP2C9 or CYP2C8 or CYP3A4 or CYP2C19 | 9296349, 18787056 Closed in the default model.
glucuronidation of S-3-hydroxy ibuprofen | UDP-glucuronate + 3-hydroxy S-ibuprofen → UDP + 3-hydroxy S-ibuprofen-glucuronide | endoplasmic reticulum | 2.4.1.17 | UGT2B7 or UGT1A9 or UGT1A3 | 9515184 Closed in the default model.
3HIBUPGLUC_Sitr | 3-hydroxy S-ibuprofen-glucuronide [endoplasmic reticulum] → 3-hydroxy S-ibuprofen-glucuronide [cytosol] | several | - | - | - Closed in the default model.
release of 3-hydroxy S-ibuprofen-glucuronide into hepatic vein | 3-hydroxy S-ibuprofen-glucuronide [cytosol] → 3-hydroxy S-ibuprofen-glucuronide [extracellular] | several | - | - | 9515184 Closed in the default model.
3HIBUP_Sitr | 3-hydroxy S-ibuprofen [endoplasmic reticulum] → 3-hydroxy S-ibuprofen [cytosol] | several | - | - | - Closed in the default model.
release of S-3-hydroxy-ibuprofen into hepatic vein | 3-hydroxy S-ibuprofen [cytosol] → 3-hydroxy S-ibuprofen [extracellular] | several | - | - | 9515184 Closed in the default model.
oxidation of S-3-hydroxy ibuprofen to S-carboxy ibuprofen | O2 + 3-hydroxy S-ibuprofen → H+ + H2O + S-carboxy ibuprofen | cytosol | 1.14.13.- | CYP2C9 | 9515184, 12296989, 9296349 Closed in the default model.
release of S-carboxy ibuprofen into hepatic vein | S-carboxy ibuprofen [cytosol] → S-carboxy ibuprofen [extracellular] | several | - | - | 9515184 Closed in the default model.
CARIBUP_Sitr | S-carboxy ibuprofen [cytosol] → S-carboxy ibuprofen [endoplasmic reticulum] | several | - | - | - Closed in the default model.
glucuronidation of S-carboxy ibuprofen | UDP-glucuronate + S-carboxy ibuprofen → UDP + S-carboxy ibuprofen glucuronide | endoplasmic reticulum | 2.4.1.17 | UGT2B7 or UGT1A9 or UGT1A3 | 9515184 Closed in the default model.
passive diffusion of ibuprofen_S | ibuprofen-S [extracellular] → ibuprofen-S [cytosol] | several | - | - | 20726987 Closed in the default model.
taurine conjugation of S-ibuprofen | taurine + ibuprofen-CoA-S form → CoA + H+ + taurine conjugate of S-ibuprofen | cytosol | - | - | - Closed in the default model.
release of taurine conjugate of S-ibuprofen into hepatic vein | taurine conjugate of S-ibuprofen [cytosol] → taurine conjugate of S-ibuprofen [extracellular] | several | - | - | 9515184 Closed in the default model.
IBUP_Ritr | ibuprofen-R [cytosol] → ibuprofen-R [endoplasmic reticulum] | several | - | - | - Closed in the default model.
oxidation of R-ibuprofen to 2-hydroxy-ibuprofen in heaptocytes | H+ + NADPH + O2 + ibuprofen-R → H2O + NADP+ + 2-hydroxy-R-ibuprofen | endoplasmic reticulum | 1.14.13.-, 1.14.14.1 | CYP2C9 or CYP2C8 or CYP3A4 or CYP2C19 | 9296349, 18787056 Closed in the default model.
2HIBUP_Ritr | 2-hydroxy-R-ibuprofen [endoplasmic reticulum] → 2-hydroxy-R-ibuprofen [cytosol] | several | - | - | - Closed in the default model.
release of R-2-hydroxy-ibuprofen into hepatic vein | 2-hydroxy-R-ibuprofen [cytosol] → 2-hydroxy-R-ibuprofen [extracellular] | several | - | - | 9515184 Closed in the default model.
oxidation of R-ibuprofen to 3-hydroxy-ibuprofen in heaptocytes | H+ + NADPH + O2 + ibuprofen-R → H2O + NADP+ + 3-hydroxy R-ibuprofen | endoplasmic reticulum | 1.14.13.-, 1.14.14.1 | CYP2C9 or CYP2C8 or CYP3A4 or CYP2C19 | 9296349, 18787056 Closed in the default model.
3HIBUP_Ritr | 3-hydroxy R-ibuprofen [endoplasmic reticulum] → 3-hydroxy R-ibuprofen [cytosol] | several | - | - | - Closed in the default model.
release of R-3-hydroxy-ibuprofen into hepatic vein | 3-hydroxy R-ibuprofen [cytosol] → 3-hydroxy R-ibuprofen [extracellular] | several | - | - | 9515184 Closed in the default model.
oxidation of R-3-hydroxy ibuprofen to R-carboxy ibuprofen | O2 + 3-hydroxy R-ibuprofen → H+ + H2O + R-carboxy ibuprofen | cytosol | 1.14.13.- | CYP2C9 | 9515184, 12296989, 9296349 Closed in the default model.
release of R-carboxy ibuprofen into hepatic vein | R-carboxy ibuprofen [cytosol] → R-carboxy ibuprofen [extracellular] | several | - | - | 9515184 Closed in the default model.
passive diffusion of ibuprofen_R | ibuprofen-R [extracellular] → ibuprofen-R [cytosol] | several | - | - | 20726987 Closed in the default model.
uptake of Losartan-E3174 into hepatocytes via diffusion | Losartan-E3174/ losartan-M6 [extracellular] → Losartan-E3174/ losartan-M6 [cytosol] | several | - | - | 16029066 Closed in the default model.
efflux of Losartan-N1-glucuronide into hepatic vein | Losartan-N1-glucuronide [cytosol] → Losartan-N1-glucuronide [extracellular] | several | - | - | 9918907, 16029066, 9518174, 1352222 Closed in the default model.
efflux of Losartan-M1 into hepatic vein | Losartan-M1 [cytosol] → Losartan-M1 [extracellular] | several | - | - | 9918907, 16029066, 9518174, 1352222 Closed in the default model.
efflux of Losartan-M2 into hepatic vein | Losartan-M2 [cytosol] → Losartan-M2 [extracellular] | several | - | - | 9918907, 16029066, 9518174, 1352222 Closed in the default model.
efflux of Losartan-M4 (glucuronide derivative) into hepatic vein | Losartan-M4 (glucuronide derivative) [cytosol] → Losartan-M4 (glucuronide derivative) [extracellular] | several | - | - | 9918907, 16029066, 9518174, 1352222 Closed in the default model.
efflux of Losartan-M5 into hepatic vein | Losartan-M5 [cytosol] → Losartan-M5 [extracellular] | several | - | - | 9918907, 16029066, 9518174, 1352222 Closed in the default model.
uptake of Losartan-N2-glucuronide / Losartan-M7 into hepatocytes via diffusion | Losartan-N2-glucuronide / Losartan-M7 [extracellular] → Losartan-N2-glucuronide / Losartan-M7 [cytosol] | several | - | - | 16029066 Closed in the default model.
efflux of N-desmethyl-rosuvastatin into bile | ATP [cytosol] + H2O [cytosol] + N-desmethyl-rosuvastatin [cytosol] → ADP [cytosol] + H+ [cytosol] + Pi [cytosol] + N-desmethyl-rosuvastatin [extracellular] | several | - | ABCG2 | - Closed in the default model.
oxidation of nifepine to nitropyridine metabolite in hepatocytes | NADP+ + nifedipine → H+ + NADPH + Nitropyridine metabolite of nifedipine | cytosol | - | - | 3203042, 12814972, 3609112 Closed in the default model.
exit of nitropyridine metabolite of nifedipine into portal vein | Nitropyridine metabolite of nifedipine [cytosol] → Nitropyridine metabolite of nifedipine [extracellular] | several | - | - | 3203042 Closed in the default model.
NFDNPYitr | Nitropyridine metabolite of nifedipine [cytosol] → Nitropyridine metabolite of nifedipine [endoplasmic reticulum] | several | - | - | - Closed in the default model.
demethylation of nitropyridine metabolite of nifedipine in hepatocytes | SAH + Nitropyridine metabolite of nifedipine → SAM + acid metabolite of nifedipine | endoplasmic reticulum | - | - | 3203042, 12814972, 3609112 Closed in the default model.
oxidation of acid metabolite of nifedipine in hepatocytes | H+ + NADPH + O2 + acid metabolite of nifedipine → H2O + NADP+ + hydroxy metabolite of nifedipine | endoplasmic reticulum | 1.14.13.-, 1.14.14.1 | CYP3A5 or CYP3A4 | 3203042, 12814972, 3609112 Closed in the default model.
NFDOHitr | hydroxy metabolite of nifedipine [endoplasmic reticulum] → hydroxy metabolite of nifedipine [cytosol] | several | - | - | - Closed in the default model.
lactonization of hydroxy metabolite of nifedipine in hepatocytes | H+ + hydroxy metabolite of nifedipine → H2O + lactone form of nifedipine | cytosol | - | - | 3203042, 12814972, 3609112 Closed in the default model.
exit of lactone form of nifedipine into portal vein | lactone form of nifedipine [cytosol] → lactone form of nifedipine [extracellular] | several | - | - | 3203042 Closed in the default model.
exit of hydroxy metabolite of nifedipine into portal vein | hydroxy metabolite of nifedipine [cytosol] → hydroxy metabolite of nifedipine [extracellular] | several | - | - | 3203042 Closed in the default model.
NFDACitr | acid metabolite of nifedipine [endoplasmic reticulum] → acid metabolite of nifedipine [cytosol] | several | - | - | - Closed in the default model.
exit of acid metabolite of nifedipine into portal vein | acid metabolite of nifedipine [cytosol] → acid metabolite of nifedipine [extracellular] | several | - | - | 3203042 Closed in the default model.
efflux of pitavastatin-M3 into bile | ATP [cytosol] + H2O [cytosol] + pitavastatin-M3 [cytosol] → ADP [cytosol] + H+ [cytosol] + Pi [cytosol] + pitavastatin-M3 [extracellular] | several | - | ABCG2 | - Closed in the default model.
efflux of rosuvastatin-5S-lactone into bile | ATP [cytosol] + H2O [cytosol] + rosuvastatin-5S-lactone [cytosol] → ADP [cytosol] + H+ [cytosol] + Pi [cytosol] + rosuvastatin-5S-lactone [extracellular] | several | - | ABCG2 | - Closed in the default model.
conversion of lactone to open acid form of rosuvastatin | 2 H2O + rosuvastatin-5S-lactone → 2 H+ + rosuvastatin | cytosol | 3.1.1.81 | PON3 | 14693307, 11256847, 22108655, 11950779, 15801541 Closed in the default model.
efflux of rosuvastatin by BCRP from the enterocytes into lumen | ATP [cytosol] + H2O [cytosol] + rosuvastatin [cytosol] → ADP [cytosol] + H+ [cytosol] + Pi [cytosol] + rosuvastatin [extracellular] | several | - | ABCG2 | - Closed in the default model.
uptake of rosuvastatin by enterocytes | HCO3- [cytosol] + rosuvastatin [extracellular] → HCO3- [extracellular] + rosuvastatin [cytosol] | several | - | SLCO1A2 or SLCO2B1 | - Closed in the default model.
exit of rosuvastatin into hepatic vein | rosuvastatin [cytosol] → rosuvastatin [extracellular] | several | - | - | 11256847, 14693307 Closed in the default model.
RSVitr | rosuvastatin [cytosol] → rosuvastatin [endoplasmic reticulum] | several | - | - | - Closed in the default model.
demethylation of rosuvastatin in hepatocytes | H+ + NADPH + O2 + 2 SAH + rosuvastatin → H2O2 + NADP+ + 2 SAM + N-desmethyl-rosuvastatin | endoplasmic reticulum | 1.14.13.- | CYP2C9 or CYP2C19 | 14693307, 11256847, 22108655 Closed in the default model.
glucuronidation of rosuvastatin in hepatocytes | 2 UDP-glucuronate + rosuvastatin → 2 UDP + rosuvastatin-glucuronide | endoplasmic reticulum | - | - | 14693307, 11256847, 22108655 Closed in the default model.
spontaneous conversion to rosuvastatin-5S-lactone in hepatocytes | rosuvastatin-glucuronide → 2 glucuronate + rosuvastatin-5S-lactone | endoplasmic reticulum | - | - | 14693307, 11256847, 22108655, 11950779, 15801541 Closed in the default model.
beta-glucuronidase of rosuvastatin-glucuronide in hepatocytes | 2 H2O + rosuvastatin-glucuronide → 2 glucuronate + 2 H+ + rosuvastatin | endoplasmic reticulum | - | - | 14693307, 11256847, 22108655, 11950779, 15801541 Closed in the default model.
efflux of thiomethyl-sulphoxide-acetaminophen-glucuronide into hepatic vein | ATP [cytosol] + H2O [cytosol] + thiomethyl-sulphoxide-acetaminophen-glucuronide [cytosol] → ADP [cytosol] + H+ [cytosol] + Pi [cytosol] + thiomethyl-sulphoxide-acetaminophen-glucuronide [extracellular] | several | - | - | 1026559, 11215692 Closed in the default model.
3HPVSCOAitm | 3'-S-hydroxy-pravastatin-CoA [mitochondria] → 3'-S-hydroxy-pravastatin-CoA [cytosol] | several | - | - | - Closed in the default model.
3HPVSCOAitx | 3'-S-hydroxy-pravastatin-CoA [cytosol] → 3'-S-hydroxy-pravastatin-CoA [peroxisome] | several | - | - | - Closed in the default model.
beta oxidation of 3-S-hydroxy-pravastatin-CoA to tetranor-CoA in hepatocytes, peroxisomes | 2 CoA + 2 H2O + 2 NAD+ + O2 + 3'-S-hydroxy-pravastatin-CoA → 2 acetyl-CoA + 2 H+ + 2 H2O2 + 2 NADH + 3'-S-hydroxy-pravastatin-tetranor-CoA | peroxisome | 1.3.3.6, 4.2.1.17, 1.1.1.35, 2.3.1.16 | ACAA1 or EHHADH or HSD17B4 or ACOX1 | 1680649 Closed in the default model.
3HPVSTETCOAitx | 3'-S-hydroxy-pravastatin-tetranor-CoA [peroxisome] → 3'-S-hydroxy-pravastatin-tetranor-CoA [cytosol] | several | - | - | - Closed in the default model.
3ISPVSitr | 3-alpha-iso-pravastatin [endoplasmic reticulum] → 3-alpha-iso-pravastatin [cytosol] | several | - | - | - Closed in the default model.
efflux of 3-alpha-iso-pravastatin into bile | ATP [cytosol] + H2O [cytosol] + 3-alpha-iso-pravastatin [cytosol] → ADP [cytosol] + H+ [cytosol] + Pi [cytosol] + 3-alpha-iso-pravastatin [extracellular] | several | - | ABCC2 or ABCB11 or ABCG2 | 16714062, 17177112 Closed in the default model.
uptake of 3-alpha-iso-pravastatin by hepatocytes | HCO3- [cytosol] + 3-alpha-iso-pravastatin [extracellular] → HCO3- [extracellular] + 3-alpha-iso-pravastatin [cytosol] | several | - | SLCO1B1 or SLCO2B1 | 17177112 Closed in the default model.
3-alpha-iso-pravastatin exit into portal blood | 3-alpha-iso-pravastatin [cytosol] → 3-alpha-iso-pravastatin [extracellular] | several | - | - | 11192473 Closed in the default model.
3OHACMPitr | 3-hydroxy-acetaminophen [cytosol] → 3-hydroxy-acetaminophen [endoplasmic reticulum] | several | - | - | - Closed in the default model.

Subsystem: Drug metabolism